355276.3 (emmamglass/PATHGENN): Pyrimidine metabolism
Organism: Leptospira borgpetersenii serovar Hardjo-bovis str. L550
44 reactions and 37 genes.
The model file names no subsystems; reactions are grouped by the subsystem or pathway that their identifiers have in BiGG, VMH, KEGG or MetaCyc, so a group may be only a fragment of its pathway.
The model names genes by KEGG entries, such as lbl:LBL_0950. These are probably homologs, not this organism's own genes.

reaction | equation | compartment | EC | gene rule | PMID
rxn38243_c: OPRT | Orotidylic acid + PPi + H+ <=> Orotate + PRPP | cytosol | 2.4.2.10 | lbl:LBL_0950 | -
rxn31423_c: (S)-dihydroorotate:quinone oxidoreductase | S-Dihydroorotate + Chinone <=> Quinol + Orotate | cytosol | 1.3.5.2 | lbl:LBL_0135 | -
rxn01361_c: (S)-Dihydroorotate:Nad+ Oxidoreductase | NAD + S-Dihydroorotate <=> NADH + H+ + Orotate | cytosol | 1.3.1.14, 1.3.3.2 | metc:MTCT_1105 | -
rxn27766_c: Cytidylate Kinase | ATP + CMP + H+ <=> ADP + CDP | cytosol | 2.7.4.14, 2.7.4.25 | ral:Rumal_1773 or lbl:LBL_2098 | -
rxn30430_c: 2'-Deoxycytidine diphosphate:oxidized-thioredoxin 2'-oxidoreductase | CDP + trdrd <=> dCDP + H2O + trdox | cytosol | 1.17.4.1 | lbj:LBJ_1270 | -
rxn28376_c: Cytidylate Kinase | dCMP + ATP + H+ <=> ADP + dCDP | cytosol | 2.7.4.14, 2.7.4.25 | ral:Rumal_1773 or lbl:LBL_2098 | -
rxn32308_c: Dcdp Phosphotransferase | ATP + dCDP <=> ADP + dCTP | cytosol | 2.7.4.6 | lbj:LBJ_2883 | -
rxn32567_c: Dctp Deaminase | dCTP + H2O + H+ <=> NH3 + dUTP | cytosol | 3.5.4.13 | lbj:LBJ_0062 | -
rxn32257_c: Dutp Pyrophosphatase | dUTP + H2O => dUMP + PPi + 2 H+ | cytosol | 3.6.1.19, 3.6.1.23 | laj:A0128_06555 or lbj:LBJ_2235 or lbl:LBL_0196 | -
rxn29956_c: 5'-Nucleotidase (Dump) | H2O + dUMP => Phosphate + Deoxyuridine | cytosol | 3.1.3.5 | lbl:LBL_0610 or pib:BBD41_29180 | -
rxn01800_c: Deoxycytidine aminohydrolase | Deoxycytidine + H2O + H+ <=> Deoxyuridine + NH3 | cytosol | 3.5.4.14, 3.5.4.5 | dau:Daud_2046 | -
rxn30447_c: ATP:dUMP phosphotransferase | ATP + H+ + dUMP <=> ADP + dUDP | cytosol | 2.7.4.4, 2.7.4.9 | lbl:LBL_2320 | -
rxn30431_c: 2'-Deoxyuridine 5'-diphosphate:oxidized-thioredoxin | UDP + trdrd <=> dUDP + trdox + H2O | cytosol | 1.17.4.1 | lbj:LBJ_1270 | -
rxn33340_c: Dudp Phosphotransferase | ATP + dUDP <=> ADP + dUTP | cytosol | 2.7.4.6 | lbj:LBJ_2883 | -
rxn32758_c: Thioredoxin Reductase (Nadph) | NADPH + H+ + trdox <=> NADP + trdrd | cytosol | 1.6.4.5, 1.8.1.9 | lbj:LBJ_1491 or hhb:Hhub_2575 or mjl:Mjls_5689 or pbs:Plabr_3906 or cpau:EHF44_24830 | -
rxn04464_c: 5,10-Methylenetetrahydrofolate,Nadph:Dump C-Methyltransferase | 5-10-Methylenetetrahydrofolate + dUMP + FADH2 <=> FAD + Tetrahydrofolate + dTMP | cytosol | 2.1.1.148 | cpas:Clopa_4535 | -
rxn29955_c: 5'-nucleotidase (dTMP) | dTMP + H2O => Thymidine + Phosphate | cytosol | 3.1.3.35, 3.1.3.5 | lbl:LBL_0610 or pib:BBD41_29180 | -
rxn01146_c: Thymidine:Phosphate Deoxy-Alpha-D-Ribosyltransferase | Phosphate + Thymidine <=> deoxyribose-1-phosphate + Thymine | cytosol | 2.4.2.2, 2.4.2.4 | lbj:LBJ_2734 | -
rxn01025_c: 5-Methylcytosine aminohydrolase | 5-Methylcytosine + H2O + H+ <=> Thymine + NH3 | cytosol | 3.5.4.1 | lil:LA_4330 | -
rxn33672_c: Thymidylate Kinase | ATP + H+ + dTMP <=> dTDP + ADP | cytosol | 2.7.4.12, 2.7.4.13, 2.7.4.9 | lbl:LBL_2320 | -
rxn32898_c: Dtdp Phosphotransferase | ATP + dTDP <=> ADP + TTP | cytosol | 2.7.4.6 | lbj:LBJ_2883 | -
rxn32556_c: 5,10-Methylenetetrahydrofolate:dUMP C-methyltransferase | 5-10-Methylenetetrahydrofolate + dUMP => dTMP + Dihydrofolate | cytosol | 2.1.1.45 | lbl:LBL_2332 | -
rxn32981_c: ATP:CDP phosphotransferase | ATP + CDP <=> ADP + CTP | cytosol | 2.7.4.6 | lbj:LBJ_2883 | -
rxn00407_c: CTP aminohydrolase | H2O + CTP + H+ <=> UTP + NH3 | cytosol | 3.5.4.13 | lbj:LBJ_0062 | -
rxn00463_c: Uridine triphosphate pyrophosphohydrolase | H2O + UTP => PPi + 2 H+ + UMP | cytosol | 3.6.1.19, 3.6.1.8 | bsun:A4G13_10170 | -
rxn32095_c: Ump Kinase | UMP + ATP + H+ <=> ADP + UDP | cytosol | 2.7.4.14, 2.7.4.22, 2.7.4.4 | ral:Rumal_1773 or lbl:LBL_2098 or lbj:LBJ_0906 | -
rxn31059_c: Rxnqt-4150 | H2O + UMP => Phosphate + Uridine | cytosol | 3.1.3.5 | lbl:LBL_0610 or pib:BBD41_29180 | -
rxn33463_c: Cytidine Deaminase | Cytidine + H2O + H+ <=> Uridine + NH3 | cytosol | 3.5.4.5 | dau:Daud_2046 | -
rxn01366_c: Uridine:Phosphate Alpha-D-Ribosyltransferase | Phosphate + Uridine <=> Uracil + Ribose 1-phosphate | cytosol | 2.4.2.2, 2.4.2.3 | lbj:LBJ_2734 | -
rxn01648_c: Cytidine:orthophosphate alpha-D-ribosyltransferase | Cytosine + Ribose 1-phosphate => Phosphate + Cytidine | cytosol | 2.4.2.2 | lbj:LBJ_2734 | -
rxn33242_c: CTP synthase | H2O + ATP + L-Glutamine + UTP => ADP + Phosphate + L-Glutamate + CTP + 2 H+ | cytosol | 6.3.4.2 | hhm:BN341_18130 or lbj:LBJ_1451 | -
rxn00367_c: Ctp Diphosphohydrolase (Diphosphate-Forming) | CTP + H2O => PPi + CMP + 2 H+ | cytosol | 3.6.1.-, 3.6.1.65, 3.6.1.8 | bsun:A4G13_10170 | -
rxn32058_c: Utp:Ammonia Ligase (Adp-Forming) | ATP + NH3 + UTP => ADP + Phosphate + CTP + 2 H+ | cytosol | 6.3.4.2 | hhm:BN341_18130 or lbj:LBJ_1451 | -
rxn33550_c: ATP:UDP phosphotransferase | ATP + UDP <=> ADP + UTP | cytosol | 2.7.4.6 | lbj:LBJ_2883 | -
rxn16149_c: 3-Hydroxypropionate:Nadp+ Oxidoreductase | Hydracrylic acid + NADP <=> 3-Oxopropanoate + NADPH + H+ | cytosol | 1.1.1.-, 1.1.1.298 | amyt:AMYT_0392 or bhp:BHAMNSH16_09260 | -
rxn29952_c: 5'-Nucleotidase (Dcmp) | H2O + dCMP => Phosphate + Deoxycytidine | cytosol | 3.1.3.-, 3.1.3.5 | lbl:LBL_0610 or pib:BBD41_29180 | -
rxn32982_c: Cytidine-5'-Monophosphate Phosphohydrolase | H2O + CMP => Phosphate + Cytidine | cytosol | 3.1.3.5, 3.1.3.91 | lbl:LBL_0610 or pib:BBD41_29180 | -
rxn38060_c: CARBPSYN-RXN | H2O + 2 ATP + L-Glutamine + H2CO3 => 2 ADP + Phosphate + L-Glutamate + 2 H+ + Carbamoylphosphate | cytosol | 6.3.5.5 | lbl:LBL_2304 or haxi:HAALTHF_04080n or lbj:LBJ_2119 or ctc:CTC_01706 | -
rxn35448_c: ASPCARBTRANS-RXN | L-Aspartate + Carbamoylphosphate => Phosphate + H+ + N-Carbamoyl-L-aspartate | cytosol | 2.1.3.2 | lbj:LBJ_0731 | -
rxn35449_c: Dihydroorotase | N-Carbamoyl-L-aspartate + H+ <=> H2O + S-Dihydroorotate | cytosol | 3.5.2.3 | lbj:LBJ_2850 | -
rxn29978_c: Udpglucose Pyrophosphohydrolase | H2O + UDP-glucose => Glucose-1-phosphate + 2 H+ + UMP | cytosol | 3.6.1.45, 3.6.1.8, 3.6.1.9 | bsun:A4G13_10170 | -
rxn38244_c: ODCase | H+ + Orotidylic acid => CO2 + UMP | cytosol | 4.1.1.23 | lbl:LBL_4241 | -
rxn00717_c: Cytosine aminohydrolase | Cytosine + H2O + H+ => Uracil + NH3 | cytosol | 3.5.4.1 | lil:LA_4330 | -
rxn00107_c: Atp:2'-Deoxy-5-Hydroxymethylcytidine-5'-Diphosphate Phosphotransferase | 2'-Deoxy-5-hydroxymethylcytidine-5'-diphosphate + ATP <=> 2'-Deoxy-5-hydroxymethylcytidine-5'-triphosphate + ADP | cytosol | 2.7.4.6 | lbj:LBJ_2883 | -

Genes: laj:A0128_06555, lbj:LBJ_2235, lbl:LBL_0196, lbj:LBJ_1270, dau:Daud_2046, lbl:LBL_0950, lbl:LBL_0135, lbj:LBJ_1491, hhb:Hhub_2575, mjl:Mjls_5689, pbs:Plabr_3906, cpau:EHF44_24830, ral:Rumal_1773, lbl:LBL_2098, lbj:LBJ_0906, amyt:AMYT_0392, bhp:BHAMNSH16_09260, lbj:LBJ_0062, lbl:LBL_0610, pib:BBD41_29180, lbj:LBJ_2850, lbl:LBL_2304, haxi:HAALTHF_04080n, lbj:LBJ_2119, ctc:CTC_01706, bsun:A4G13_10170, lbl:LBL_4241, lil:LA_4330, hhm:BN341_18130, lbj:LBJ_1451, lbl:LBL_2320, cpas:Clopa_4535, lbj:LBJ_0731, metc:MTCT_1105, lbj:LBJ_2734, lbj:LBJ_2883, lbl:LBL_2332